One subsystem of The Consensus Genome-Scale Metabolic Model of Yeast (saranicolesousa/S4WC), a genome-scale metabolic model of Saccharomyces cerevisiae S288C: 17 reactions and 25 genes.

1. 5-aminolevulinate synthase, EC 2.3.1.37
   H+ + L-glycine + succinyl-CoA -> 5-aminolevulinate + CO2 + CoA  (mitochondrion)
   Genes: HEM1

2. porphobilinogen synthase, EC 4.2.1.24
   2 5-aminolevulinate -> H+ + 2 H2O + porphobilinogen  (cytoplasm)
   Genes: HEM2

3. hydroxymethylbilane synthase, EC 2.5.1.61
   H2O + 4 porphobilinogen -> 4 ammonium + preuroporphyrinogen  (cytoplasm)
   Genes: HEM3

4. uroporphyrinogen-III synthase, EC 4.2.1.75
   preuroporphyrinogen -> H2O + uroporphyrinogen III  (cytoplasm)
   Genes: HEM4

5. uroporphyrinogen decarboxylase (uroporphyrinogen III), EC 4.1.1.37
   4 H+ + uroporphyrinogen III -> 4 CO2 + coproporphyrinogen III  (cytoplasm)
   Genes: HEM12

6. coproporphyrinogen oxidase (O2 required), EC 1.3.3.3
   coproporphyrinogen III + 2 H+ + oxygen -> 2 CO2 + 2 H2O + protoporphyrinogen  (cytoplasm)
   Genes: HEM13

7. uroporphyrinogen methyltransferase, EC 2.1.1.107
   2 S-adenosyl-L-methionine + uroporphyrinogen III -> H+ + precorrin-2 + 2 S-adenosyl-L-homocysteine  (cytoplasm)
   Genes: MET1

8. sirohydrochlorin dehydrogenase, EC 1.3.1.76, 4.99.1.4
   NAD + precorrin-2 -> 2 H+ + NADH + sirohydrochlorin  (cytoplasm)
   Genes: MET8
   Evidence: PMID 11980703
   Note: model.S(601,765) curated (PR #222)

9. sirohydrochlorin ferrochetalase, EC 1.3.1.76, 4.99.1.4
   iron(2+) + sirohydrochlorin -> 2 H+ + siroheme  (cytoplasm)
   Genes: MET8
   Evidence: PMID 11980703
   Note: model.S(601,766) curated (PR #222)

10. protoporphyrinogen oxidase, EC 1.3.3.4
   3 oxygen + 2 protoporphyrinogen -> 6 H2O + 2 protoporphyrin  (mitochondrion)
   Genes: HEM14

11. ferrochelatase, EC 4.99.1.1
   iron(2+) + protoporphyrin -> ferroheme b + 2 H+  (mitochondrion)
   Genes: HEM15

12. Heme O synthase, EC 2.5.1.-
   farnesyl diphosphate + ferroheme b + H2O -> diphosphate + heme o  (mitochondrion)
   Genes: COX10
   Evidence: PMID 11788607

13. heme O monooxygenase, EC 1.18.1.6
   heme o + NADH + oxygen -> H2O + heme a + NAD  (mitochondrion)
   Genes: COX15 or (ARH1 and YAH1)
   Evidence: PMID 11788607

14. Cytochrome c apocytochrome-c-lyase, EC 4.4.1.17, 4.4.1.-
   Cytochrome c <-> ferroheme b + Apocytochrome c  (mitochondrion)
   Genes: CYC3 or CYT2
   Note: added after new annotation (PR #142) | MetaNetX ID curated (PR #220)

15. Fe(II):oxygen oxidoreductase; Fe2+:oxygen oxidoreductase, EC 1.16.3.1
   4 H+ + 4 iron(2+) + oxygen <-> 2 H2O + 4 iron(3+)  (mitochondrion)
   Genes: YFH1
   Note: added after new annotation (PR #142)

16. Fe(II):NADP+ oxidoreductase, EC 1.16.1.7
   NADPH [cytoplasm] + 2 iron(3+) [extracellular] <-> H+ [cytoplasm] + 2 iron(2+) [cytoplasm] + NADP(+) [cytoplasm]
   Genes: FRE8 or FRE2 or FRE1 or FRE4 or FRE7 or FRE3 or FRE5
   Note: added after new annotation (PR #142)

17. Fe(II):NADP+ oxidoreductase, EC 1.16.1.7
   NADPH [cytoplasm] + 2 iron(3+) [vacuole] <-> H+ [cytoplasm] + 2 iron(2+) [cytoplasm] + NADP(+) [cytoplasm]
   Genes: FRE6
   Note: added after new annotation (PR #142)

Subsystem: Porphyrin and chlorophyll metabolism